Alternate Carbon and Nitrogen source, Dipeptide Metabolism in an organism or community that the file does not name
Subsystem of SRR9219953.asm1 (Gibbons-Lab/2021_microbiome_course_data), a genome-scale metabolic model of an organism or community that the file does not name. It holds 14 reactions and 2 genes.
The model file names no subsystems; reactions are grouped by the subsystem or pathway that their identifiers have in BiGG, VMH, KEGG or MetaCyc, so a group may be only a fragment of its pathway.

reaction | equation | compartment | EC | gene rule | PMID
1P2CBXLCYCL: 1 Pyrroline 2 carboxylate cyclation | 5-Amino-2-oxopentanoate <=> 1-Pyrroline-2-carboxylate + H2O + H+ | cytosol | - | none (spontaneous) | -
AMPTASEAH: Aminopeptidase  Ala His | L alaninylhistidine + H2O => L-Alanine + L-Histidine | cytosol | - | k141_74_9 or k141_95_669 | -
AMPTASEAL: Aminopeptidase  Ala Leu | L alaninylleucine + H2O => L-Alanine + L-Leucine | cytosol | - | k141_74_9 or k141_95_669 | -
LEULEULAPc: Hydrolysis of Leucylleucine in the small intestine for cellular uptake | H2O + Leucylleucine <=> 2 L-Leucine | cytosol | 3.4.13 | k141_74_9 or k141_95_669 | -
AMPTASEAT: Aminopeptidase  Ala Thr | L alaninylthreonine + H2O => L-Alanine + L-Threonine | cytosol | - | k141_74_9 or k141_95_669 | -
AMPTASEATRP: Aminopeptidase  Ala Trp | L alaninyltryptophan + H2O => L-Alanine + L-Tryptophan | cytosol | - | k141_74_9 or k141_95_669 | -
AMPTASEGGLN: Aminopeptidase  Gly Gln | L glycinylglutamine + H2O => L-Glutamine + Glycine | cytosol | - | k141_74_9 or k141_95_669 | -
AMPTASEGGLU: Aminopeptidase  Gly Glu | L glycinylglutamate + H2O => L-Glutamate + Glycine | cytosol | - | k141_74_9 or k141_95_669 | -
AMPTASEGM: Aminopeptidase  Gly Met | L Glycinylmethionine + H2O => Glycine + L-Methionine | cytosol | - | k141_74_9 or k141_95_669 | -
AMPTASEGS: Aminopeptidase  Gly Ser | L glycinylserine + H2O => Glycine + L-Serine | cytosol | - | k141_74_9 or k141_95_669 | -
AMPTASEHG: Aminopeptidase  His Gly | H2O + L histidinylglycine => Glycine + L-Histidine | cytosol | - | k141_74_9 or k141_95_669 | -
AMPTASEHH: Aminopeptidase  His His | H2O + L histidinylhistidine => 2 L-Histidine | cytosol | - | k141_74_9 or k141_95_669 | -
GLYGLYCNc: Hydrolysis of glycylycine for uptake | Glycylglycine + H2O => 2 Glycine | cytosol | - | k141_74_9 or k141_95_669 | -
GLYPHEHYc: Hydrolysis of glycylphenylalanine | Glycylphenylalanine + H2O => Glycine + L-Phenylalanine | cytosol | 3.4.11.2 | k141_74_9 or k141_95_669 | -